Miscellaneous in Helicobacter pylori GAM101Biv
Subsystem of AGORA2 Helicobacter pylori GAM101Biv, a genome-scale metabolic model of Helicobacter pylori GAM101Biv, version 2.01. It holds 11 reactions and 25 genes.
Reactions are grouped by the subsystem they have in other AGORA2 strains.

1. Amide hydrolase
   Amide + H2O ⇌ R total + Ammonium  (cytoplasm)
   Genes: HMPREF1392_RS08085

2. cyclic 2,3-diphosphoglycerate synthase
   2,3-bisphosphonato-D-glycerate(5-) + ATP + H+ ⇌ ADP + Cyclic 2,3-bisphospho-D-glycerate + phosphate  (cytoplasm)
   Genes: HMPREF1392_RS05545

3. D-Glyceraldehyde 3-phosphate phosphatase
   L-arginine + Glyceraldehyde 3-phosphate ⇌ H+ + L-N2-(2-Carboxyethyl)arginine + phosphate  (cytoplasm)
   Genes: HMPREF1392_RS06915 or WP_001924935.1

4. Carboxylic Acid Dissociation, EC 4.2.1.1
   CO2 + H2O ⇌ H+ + Bicarbonate  (cytoplasm)
   Genes: WP_000387110.1 or HMPREF1392_RS10045 or HMPREF1392_RS09710

5. S-Adenosyl-L-Methionine:tRNA Guanine N7-Methyltransferase;, EC 2.1.1.33
   tRNA-Containing-N7-Methylguanine + S-Adenosyl-L-homocysteine + H+ ⇌ tRNA-Guanine + S-Adenosyl-L-methionine  (cytoplasm)
   Genes: WP_001925440.1 or WP_001925254.1 or WP_001925208.1 or WP_001924273.1 or WP_001050907.1 or WP_001925391.1 or WP_001924321.1 or WP_001924501.1 or WP_001924733.1

6. Aminoacyl-tRNA Aminoacylhydrolase, EC 3.1.1.29
   N-Substituted-Aminoacyl-tRNA + H2O → N-Substituted-Amino-Acid + tRNA  (cytoplasm)
   Genes: HMPREF1392_RS02460

7. alcohol:NAD+ oxidoreductase
   2-Hydroxymethylnaphthalene + NAD+ ⇌ 2-Naphthaldehyde + H+ + NADH  (cytoplasm)
   Genes: WP_025448665.1 or WP_025448515.1 or HMPREF1392_RS09485 or HMPREF1392_RS03060

8. alcohol:NAD+ oxidoreductase
   1-Hydroxymethylnaphthalene + NAD+ ⇌ 1-Naphthaldehyde + H+ + NADH  (cytoplasm)
   Genes: HMPREF1392_RS03060 or WP_025448515.1 or HMPREF1392_RS09485 or WP_025448665.1

9. primary_alcohol:NAD+ oxidoreductase
   Primary alcohol + NAD+ ⇌ Aldehyde + H+ + NADH  (cytoplasm)
   Genes: HMPREF1392_RS03060 or WP_025448665.1 or HMPREF1392_RS09485 or WP_025448515.1

10. Peroxidase (Multiple Substrates), EC 1.11.1.21, 1.11.1.6, 1.11.1.7
   Hydrogen peroxide + methanol → formaldehyde + 2 H2O  (cytoplasm)
   Genes: HMPREF1392_RS06135 or WP_001924769.1 or HMPREF1392_RS08295 or WP_000961638.1

11. Secondary_alcohol:NAD+ oxidoreductase
   Secondary alcohol + NAD+ ⇌ H+ + Ketone + NADH  (cytoplasm)
   Genes: HMPREF1392_RS09485 or WP_025448515.1 or WP_025448665.1 or HMPREF1392_RS03060